A KEGG organism pathway
Organism: Pantoea sp. SO10 (Prokaryotes > Bacteria > Enterobacteria > Pantoea)
Genes are placed on KEGG's reference pathway by orthology. The organism may not use every step.

[Reaction sequence 1]
Step 1: Pyruvate + Thiamin diphosphate => 2-(alpha-Hydroxyethyl)thiamine diphosphate. Pyruvate + Thiamin diphosphate <=> 2-(alpha-Hydroxyethyl)thiamine diphosphate + CO2 (R00014, EC 1.2.4.1). Catalysed by pyruvate dehydrogenase E1 component: aceE (FCN45_03530).
Step 2: 2-(alpha-Hydroxyethyl)thiamine diphosphate + Enzyme N6-(lipoyl)lysine <=> [Dihydrolipoyllysine-residue acetyltransferase] S-acetyldihydrolipoyllysine + Thiamin diphosphate (R03270, EC 1.2.4.1). Catalysed by pyruvate dehydrogenase E1 component: aceE.
Step 3: [Dihydrolipoyllysine-residue acetyltransferase] S-acetyldihydrolipoyllysine <=> Acetyl-CoA + Enzyme N6-(dihydrolipoyl)lysine. Acetyl-CoA + Enzyme N6-(dihydrolipoyl)lysine <=> CoA + [Dihydrolipoyllysine-residue acetyltransferase] S-acetyldihydrolipoyllysine (R02569, EC 2.3.1.12). Catalysed by pyruvate dehydrogenase E2 component (dihydrolipoyllysine-residue acetyltransferase): aceF (FCN45_03535).
Alternative to steps 1-3: Pyruvate => Acetyl-CoA. Pyruvate + CoA + NAD+ <=> Acetyl-CoA + CO2 + NADH + H+ (R00209, EC 1.2.1.104). Catalysed by pyruvate dehydrogenase E1 component: aceE; dihydrolipoyl dehydrogenase: lpdA (FCN45_03540); pyruvate dehydrogenase E2 component (dihydrolipoyllysine-residue acetyltransferase): aceF. Alternatively: 2 Reduced ferredoxin + Acetyl-CoA + CO2 + 2 H+ <=> 2 Oxidized ferredoxin + Pyruvate + CoA (R01196, EC 1.2.7.1). Catalysed by pyruvate-ferredoxin/flavodoxin oxidoreductase: nifJ (FCN45_10155). Alternatively: Pyruvate + CoA + Oxidized flavodoxin <=> Acetyl-CoA + CO2 + Reduced flavodoxin (R10866, EC 1.2.8.1). Catalysed by pyruvate-ferredoxin/flavodoxin oxidoreductase: nifJ.
Step 4: Enzyme N6-(dihydrolipoyl)lysine <=> Enzyme N6-(lipoyl)lysine. Enzyme N6-(dihydrolipoyl)lysine + NAD+ <=> Enzyme N6-(lipoyl)lysine + NADH + H+ (R07618, EC 1.8.1.4). Catalysed by dihydrolipoyl dehydrogenase: lpdA.

[Reaction sequence 2]
Step 1: Acetyl-CoA <=> Acetyl phosphate. Acetyl-CoA + Orthophosphate <=> CoA + Acetyl phosphate (R00230, EC 2.3.1.8). Catalysed by phosphate acetyltransferase: FCN45_13275.
Step 2: Acetyl phosphate <=> Acetate. ATP + Acetate <=> ADP + Acetyl phosphate (R00315, EC 2.7.2.1). Catalysed by acetate kinase: FCN45_13270.

[Reaction sequence 3]
Step 1: Phosphoenolpyruvate + CO2 => Oxaloacetate. Orthophosphate + Oxaloacetate <=> H2O + Phosphoenolpyruvate + CO2 (R00345, EC 4.1.1.31). Catalysed by phosphoenolpyruvate carboxylase: FCN45_18770.
Step 2: Oxaloacetate <=> (S)-Malate. (S)-Malate + NAD+ <=> Oxaloacetate + NADH + H+ (R00342, EC 1.1.1.37). Catalysed by malate dehydrogenase: mdh (FCN45_17285).

[Further reactions]
(S)-Malate <=> Pyruvate + CO2. (S)-Malate + NADP+ <=> Pyruvate + CO2 + NADPH + H+ (R00216, EC 1.1.1.40). Catalysed by malate dehydrogenase (oxaloacetate-decarboxylating)(NADP+): FCN45_13850.
Pyruvate <=> Phosphoenolpyruvate. ATP + Pyruvate + H2O <=> AMP + Phosphoenolpyruvate + Orthophosphate (R00199, EC 2.7.9.2). Catalysed by pyruvate, water dikinase: ppsA (FCN45_08640).
Phosphoenolpyruvate => Pyruvate. ATP + Pyruvate <=> ADP + Phosphoenolpyruvate (R00200, EC 2.7.1.40). Catalysed by pyruvate kinase: pykF (FCN45_08705), pyk (FCN45_11000).
Acetyl phosphate => Acetate. Acetyl phosphate + H2O <=> Acetate + Orthophosphate (R00317, EC 3.6.1.7). Catalysed by acylphosphatase: FCN45_07110.
Acetyl-CoA + Formate <=> Pyruvate. Acetyl-CoA + Formate <=> CoA + Pyruvate (R00212, EC 2.3.1.54). Catalysed by formate C-acetyltransferase: pflB (FCN45_06815).
Acetate <=> Acetyl adenylate. ATP + Acetate <=> Diphosphate + Acetyl adenylate (R00316, EC 6.2.1.1). Catalysed by acetyl-CoA synthetase: acs (FCN45_01745).
Acetyl adenylate <=> Acetyl-CoA. Acetyl adenylate + CoA <=> AMP + Acetyl-CoA (R00236, EC 6.2.1.1). Catalysed by acetyl-CoA synthetase: acs.
Acetyl-CoA => (S)-Malate. (S)-Malate + CoA <=> Acetyl-CoA + H2O + Glyoxylate (R00472, EC 2.3.3.9). Catalysed by malate synthase: aceB (FCN45_01240).
(S)-Malate <=> Pyruvate. (S)-Malate + NAD+ <=> Pyruvate + CO2 + NADH + H+ (R00214, EC 1.1.1.38). Catalysed by malate dehydrogenase (oxaloacetate-decarboxylating): FCN45_12830.
Pyruvate => Acetate. Pyruvate + Ubiquinone + H2O <=> Acetate + Ubiquinol + CO2 (R03145, EC 1.2.5.1). Catalysed by pyruvate dehydrogenase (quinone): poxB (FCN45_06725).
Acetyl-CoA => Malonyl-CoA. ATP + Acetyl-CoA + HCO3- <=> ADP + Orthophosphate + Malonyl-CoA (R00742, EC 6.4.1.2). Catalysed by acetyl-CoA carboxylase, biotin carboxylase subunit: accC (FCN45_17400); acetyl-CoA carboxylase carboxyl transferase subunit alpha: accA (FCN45_03885); acetyl-CoA carboxylase carboxyl transferase subunit beta: accD (FCN45_13365); acetyl-CoA carboxylase biotin carboxyl carrier protein: FCN45_02085, accB (FCN45_17395).
Acetyl-CoA => alpha-Isopropylmalate. alpha-Isopropylmalate + CoA <=> Acetyl-CoA + 3-Methyl-2-oxobutanoic acid + H2O (R01213, EC 2.3.3.13). Catalysed by 2-isopropylmalate synthase: leuA (FCN45_03335), leuA (FCN45_09140).
Pyruvate <=> (R)-Lactate. (R)-Lactate + Quinone <=> Pyruvate + Hydroquinone (R11591, EC 1.1.5.12). Catalysed by D-lactate dehydrogenase (quinone): FCN45_06215, FCN45_09195.
(R)-Lactate <=> Pyruvate. (R)-Lactate + NAD+ <=> Pyruvate + NADH + H+ (R00704, EC 1.1.1.28). Catalysed by D-lactate dehydrogenase (quinone): FCN45_06215, FCN45_09195; D-lactate dehydrogenase: FCN45_10140.
Oxaloacetate <=> Phosphoenolpyruvate. ATP + Oxaloacetate <=> ADP + Phosphoenolpyruvate + CO2 (R00341, EC 4.1.1.49). Catalysed by phosphoenolpyruvate carboxykinase (ATP): pckA (FCN45_17995).
Phosphoenolpyruvate => Pyruvate. Nucleoside triphosphate + Pyruvate <=> NDP + Phosphoenolpyruvate (R02320, EC 2.7.1.40). Catalysed by pyruvate kinase: pykF, pyk.
(S)-Malate <=> Fumarate. (S)-Malate <=> Fumarate + H2O (R01082, EC 4.2.1.2). Catalysed by fumarate hydratase, class I: FCN45_08000; fumarate hydratase, class II: fumC (FCN45_09020).
(S)-Malate <=> Oxaloacetate. (S)-Malate + FAD <=> Oxaloacetate + FADH2 (R01257, EC 1.1.5.4). Catalysed by malate dehydrogenase (quinone): mqo (FCN45_18560), mqo (FCN45_22480).
Ethanol <=> Acetaldehyde. Ethanol + NADP+ <=> Acetaldehyde + NADPH + H+ (R00746, EC 1.1.1.2). Catalysed by alcohol/geraniol dehydrogenase (NADP+): FCN45_21310; alcohol dehydrogenase (NADP+): FCN45_01630, FCN45_20865.
Acetaldehyde <=> Acetyl-CoA. Acetaldehyde + CoA + NAD+ <=> Acetyl-CoA + NADH + H+ (R00228, EC 1.2.1.10). Catalysed by acetaldehyde dehydrogenase / alcohol dehydrogenase: adhE (FCN45_10555).
Acetaldehyde <=> Acetate. Acetaldehyde + NADP+ + H2O <=> Acetate + NADPH + H+ (R00711, EC 1.2.1.-). Catalysed by aldehyde dehydrogenase: FCN45_04745, FCN45_07990.
Ethanol <=> Acetaldehyde. Ethanol + NAD+ <=> Acetaldehyde + NADH + H+ (R00754, EC 1.1.1.1). Catalysed by S-(hydroxymethyl)glutathione dehydrogenase / alcohol dehydrogenase: FCN45_12880; acetaldehyde dehydrogenase / alcohol dehydrogenase: adhE; alcohol dehydrogenase, propanol-preferring: adhP (FCN45_04750).
(R)-S-Lactoylglutathione => (R)-Lactate. (R)-S-Lactoylglutathione + H2O <=> Glutathione + (R)-Lactate (R01736, EC 3.1.2.6). Catalysed by hydroxyacylglutathione hydrolase: gloB (FCN45_04015), FCN45_06925.
(R)-Lactaldehyde <=> Methylglyoxal. (R)-Lactaldehyde + NAD+ <=> Methylglyoxal + NADH + H+ (R02527, EC 1.1.1.79). Catalysed by glyoxylate/hydroxypyruvate reductase: ghrA (FCN45_07955), FCN45_22445.
Methylglyoxal => Pyruvate. Methylglyoxal + NAD+ + H2O <=> Pyruvate + NADH + H+ (R00203, EC 1.2.1.22). Catalysed by lactaldehyde dehydrogenase / glycolaldehyde dehydrogenase: aldA (FCN45_09955).
(S)-Lactaldehyde => (S)-Lactate. (S)-Lactaldehyde + NAD+ + H2O <=> (S)-Lactate + NADH + H+ (R01446, EC 1.2.1.22). Catalysed by lactaldehyde dehydrogenase / glycolaldehyde dehydrogenase: aldA.
(R)-S-Lactoylglutathione <=> Methylglyoxal. (R)-S-Lactoylglutathione <=> Glutathione + Methylglyoxal (R02530, EC 4.4.1.5). Catalysed by lactoylglutathione lyase: gloA (FCN45_08775).

[Other genes on the map]
FCN45_04390: alpha-hydroxy-acid oxidizing protein [K29125; EC 1.1.5.15]
FCN45_22905: alpha-hydroxy-acid oxidizing protein [K29125; EC 1.1.5.15]
ghrB (FCN45_00110): glyoxylate/hydroxypyruvate reductase GhrB [K00090; EC 1.1.1.79, 1.1.1.81, 1.1.1.215]
FCN45_10745: fumarylacetoacetate hydrolase family protein [K29029; EC 5.3.2.2]

The pathway described above: Pyruvate metabolism - Pantoea sp. SO10
KEGG pathway pans00620
Class: Metabolism > Carbohydrate metabolism

[Modules complete in this genome]
Phosphate acetyltransferase-acetate kinase pathway, acetyl-CoA => acetate (M00579)
CAM (Crassulacean acid metabolism), dark (M00168)
Pyruvate oxidation, pyruvate => acetyl-CoA (M00307)
